Pathway: O-Antigen nucleotide sugar biosynthesis - Escherichia coli O104:H4 2011C-3493 (EAEC)
KEGG pathway esl00541
Organism: Escherichia coli O104:H4 2011C-3493 (EAEC) (Prokaryotes > Bacteria > Enterobacteria > Escherichia)
The steps and any description are KEGG's general ones. This genome's genes are matched to them by orthology.
Class: Metabolism > Glycan biosynthesis and metabolism

[dTDP-D-Fuc4NAc biosynthesis, Glc-1P => dTDP-D-Fuc4NAc (module M01025, complete in this genome)]
1) D-Glucose 1-phosphate => dTDP-glucose. dTTP + D-Glucose 1-phosphate <=> Diphosphate + dTDP-glucose (R02328, EC 2.7.7.24). Catalysed by glucose-1-phosphate thymidylyltransferase: O3K_24920.
2) dTDP-glucose => dTDP-4-oxo-6-deoxy-D-glucose. dTDP-glucose <=> dTDP-4-oxo-6-deoxy-D-glucose + H2O (R06513, EC 4.2.1.46). Catalysed by dTDP-glucose 4,6-dehydratase: O3K_24925.
3) dTDP-4-oxo-6-deoxy-D-glucose => dTDP-4-amino-4,6-dideoxy-D-galactose. dTDP-4-amino-4,6-dideoxy-D-galactose + 2-Oxoglutarate <=> dTDP-4-oxo-6-deoxy-D-glucose + L-Glutamate (R04438, EC 2.6.1.59). Catalysed by dTDP-4-amino-4,6-dideoxygalactose transaminase: O3K_24910.
4) dTDP-4-amino-4,6-dideoxy-D-galactose => dTDP-4-acetamido-4,6-dideoxy-alpha-D-galactose. Acetyl-CoA + dTDP-4-amino-4,6-dideoxy-D-galactose <=> CoA + dTDP-4-acetamido-4,6-dideoxy-alpha-D-galactose (R10142, EC 2.3.1.210). Catalysed by dTDP-4-amino-4,6-dideoxy-D-galactose acyltransferase: O3K_24915.

[CMP-Neu5Ac biosynthesis, bacteria, UDP-GlcNAc => CMP-Neu5Ac (module M00922, complete in this genome)]
1) UDP-N-acetyl-alpha-D-glucosamine => N-Acetyl-D-mannosamine. UDP-N-acetyl-alpha-D-glucosamine + H2O <=> N-Acetyl-D-mannosamine + UDP (R00414, EC 3.2.1.183). Catalysed by UDP-N-acetylglucosamine 2-epimerase (hydrolysing): O3K_09240.
2) N-Acetyl-D-mannosamine => N-Acetylneuraminate. N-Acetylneuraminate + Orthophosphate <=> N-Acetyl-D-mannosamine + Phosphoenolpyruvate + H2O (R01804, EC 2.5.1.56). Catalysed by N-acetylneuraminate synthase: O3K_09230.
3) N-Acetylneuraminate <=> CMP-N-acetylneuraminate. CTP + N-Acetylneuraminate <=> Diphosphate + CMP-N-acetylneuraminate (R01117, EC 2.7.7.43). Catalysed by N-acylneuraminate cytidylyltransferase: O3K_09235.

[GDP-L-Fuc biosynthesis, GDP-Man => GDP-L-Fuc (module M01016, complete in this genome)]
1) GDP-mannose => GDP-4-dehydro-6-deoxy-D-mannose. GDP-mannose <=> GDP-4-dehydro-6-deoxy-D-mannose + H2O (R00888, EC 4.2.1.47). Catalysed by GDPmannose 4,6-dehydratase: O3K_09160.
2) GDP-4-dehydro-6-deoxy-D-mannose => GDP-L-fucose. GDP-L-fucose + NADP+ <=> GDP-4-dehydro-6-deoxy-D-mannose + NADPH + H+ (R05692, EC 1.1.1.271). Catalysed by GDP-L-fucose synthase: O3K_09165.

[UDP-ManNAcA biosynthesis, UDP-GlcNAc => UDP-ManNAcA (module M01014, complete in this genome)]
1) UDP-N-acetyl-alpha-D-glucosamine <=> UDP-N-acetyl-D-mannosamine (R00420, EC 5.1.3.14). Catalysed by UDP-N-acetylglucosamine 2-epimerase (non-hydrolysing): O3K_24935.
2) UDP-N-acetyl-D-mannosamine => UDP-N-acetyl-D-mannosaminouronate. UDP-N-acetyl-D-mannosamine + 2 NAD+ + H2O <=> UDP-N-acetyl-D-mannosaminouronate + 2 NADH + 2 H+ (R03317, EC 1.1.1.336). Catalysed by UDP-N-acetyl-D-mannosaminuronic acid dehydrogenase: wecC (O3K_24930).

[Further reactions]
  UDP-glucose => UDP-glucuronate. UDP-glucose + H2O + 2 NAD+ <=> UDP-glucuronate + 2 NADH + 2 H+ (R00286, EC 1.1.1.22). Catalysed by UDPglucose 6-dehydrogenase: O3K_09275.
  N-Acetyl-D-mannosamine 6-phosphate <=> N-Acetylneuraminate 9-phosphate. N-Acetylneuraminate 9-phosphate + Orthophosphate <=> N-Acetyl-D-mannosamine 6-phosphate + Phosphoenolpyruvate + H2O (R04435, EC 2.5.1.56). Catalysed by N-acetylneuraminate synthase: O3K_09230.
  D-Mannose 1-phosphate <=> GDP-mannose. GTP + D-Mannose 1-phosphate <=> Diphosphate + GDP-mannose (R00885, EC 2.7.7.13). Catalysed by mannose-1-phosphate guanylyltransferase: cpsB (O3K_09180).
  N-Glycoloyl-neuraminate <=> CMP-N-glycoloylneuraminate. CTP + N-Glycoloyl-neuraminate <=> Diphosphate + CMP-N-glycoloylneuraminate (R04215, EC 2.7.7.43). Catalysed by N-acylneuraminate cytidylyltransferase: O3K_09235.
  D-Glucose 1-phosphate <=> UDP-glucose. UTP + D-Glucose 1-phosphate <=> Diphosphate + UDP-glucose (R00289, EC 2.7.7.9). Catalysed by UTP--glucose-1-phosphate uridylyltransferase: O3K_14470, O3K_09220.
  N-Acetyl-alpha-D-glucosamine 1-phosphate => UDP-N-acetyl-alpha-D-glucosamine. UTP + N-Acetyl-alpha-D-glucosamine 1-phosphate <=> Diphosphate + UDP-N-acetyl-alpha-D-glucosamine (R00416, EC 2.7.7.23). Catalysed by bifunctional UDP-N-acetylglucosamine pyrophosphorylase / glucosamine-1-phosphate N-acetyltransferase: glmU (O3K_25170).

[Other genes on the map]
  O3K_17875: UDP-galactose-4-epimerase [K01784; EC 5.1.3.2]
  O3K_12170: mannose-6-phosphate isomerase [K01809; EC 5.3.1.8]
  O3K_09185: phosphomannomutase CpsG [K01840; EC 5.4.2.8]

[Modules complete in this genome]
  CMP-KDO biosynthesis, ribulose-5P => CMP-KDO (M00063)
  ADP-LDmanHep biosynthesis, sedoheptulose-7P => ADP-LDmanHep (M00064)
  Und-P-alpha-L-Ara4N biosynthesis, UDP-Glc => UDP-L-Ara4FN => Und-P-alpha-L-Ara4N (M00761)
  CMP-Neu5Ac biosynthesis, bacteria, UDP-GlcNAc => CMP-Neu5Ac (M00922)
  GDP-L-Fuc biosynthesis, GDP-Man => GDP-L-Fuc (M01016)
  UDP-ManNAcA biosynthesis, UDP-GlcNAc => UDP-ManNAcA (M01014)
  dTDP-D-Fuc4NAc biosynthesis, Glc-1P => dTDP-D-Fuc4NAc (M01025)
